Fatty acid elongation in Rhodotorula toruloides NP11
Subsystem of Rhodosporidium toruloides-GEM_v1.3.0 (ranaabarghout/kinGEMs), a genome-scale metabolic model of Rhodotorula toruloides NP11. It holds 42 reactions and 8 genes.
The model file names no subsystems; reactions are grouped by the subsystem or pathway that their identifiers have in BiGG, VMH, KEGG or MetaCyc, so a group may be only a fragment of its pathway.

1. peroxisomal acyl-CoA thioesterase (r_0844), EC 3.1.2.2
   decanoyl-CoA + H2O -> CoA + decanoate + H+  (peroxisome)
   Genes: RHTO_01116
   Note: Identified from homology, manual curation

2. enoyl-ACP reductase (butanoyl-ACP) (r_2151), EC 1.3.1.104
   H+ + NADPH + trans-but-2-enoyl-ACP -> NADP(+) + butanoyl-ACP  (mitochondrion)
   Genes: RHTO_00685
   Note: Identified from homology to Yarrowia lipolytica

3. enoyl-ACP reductase (hexanoyl-ACP) (r_2152), EC 1.3.1.104
   H+ + NADPH + trans-hex-2-enoyl-ACP -> NADP(+) + hexanoyl-ACP  (mitochondrion)
   Genes: RHTO_00685
   Note: Identified from homology to Yarrowia lipolytica

4. enoyl-ACP reductase (octanoyl-ACP) (r_2153), EC 1.3.1.104
   H+ + NADPH + trans-oct-2-enoyl-ACP -> NADP(+) + octanoyl-ACP  (mitochondrion)
   Genes: RHTO_00685
   Note: Identified from homology to Yarrowia lipolytica

5. elongase I (3-oxotetradecanoyl-CoA) (r_2154), EC 2.3.1.199
   lauroyl-CoA + malonyl-CoA + H+ -> CO2 + CoA + 3-oxotetradecanoyl-CoA  (endoplasmic reticulum membrane)
   Genes: RHTO_02657
   Note: Included by getModelFromHomology

6. B-ketoacyl-CoA reductase ((S)-3-hydroxytetradecanoyl-CoA) (r_2161), EC 1.1.1.330
   H+ + 3-oxotetradecanoyl-CoA + NADPH -> NADP(+) + (S)-3-hydroxytetradecanoyl-CoA  (endoplasmic reticulum membrane)
   Genes: RHTO_05562
   Note: Included by getModelFromHomology

7. B-hydroxyacyl-CoA dehydratase (trans-tetradec-2-enoyl-CoA) (r_2168), EC 4.2.1.134
   (S)-3-hydroxytetradecanoyl-CoA -> H2O + trans-tetradec-2-enoyl-CoA  (endoplasmic reticulum membrane)
   Genes: RHTO_03657
   Note: Included by getModelFromHomology

8. trans-2-enoyl-CoA reductase (n-C14:0CoA) (r_2175), EC 1.3.1.93
   H+ + NADPH + trans-tetradec-2-enoyl-CoA -> myristoyl-CoA + NADP(+)  (endoplasmic reticulum membrane)
   Genes: RHTO_05958
   Note: Included by getModelFromHomology

9. elongase I (3-oxopalmitoyl-CoA) (r_2155), EC 2.3.1.199
   malonyl-CoA + H+ + myristoyl-CoA -> CO2 + CoA + 3-oxopalmitoyl-CoA  (endoplasmic reticulum membrane)
   Genes: RHTO_02657
   Note: Included by getModelFromHomology

10. B-ketoacyl-CoA reductase ((S)-3-hydroxypalmitoyl-CoA) (r_2162), EC 1.1.1.330
   H+ + 3-oxopalmitoyl-CoA + NADPH -> NADP(+) + (S)-3-hydroxypalmitoyl-CoA  (endoplasmic reticulum membrane)
   Genes: RHTO_05562
   Note: Included by getModelFromHomology

11. B-hydroxyacyl-CoA dehydratase (trans-hexadec-2-enoyl-CoA) (r_2169), EC 4.2.1.134
   (S)-3-hydroxypalmitoyl-CoA -> H2O + trans-hexadec-2-enoyl-CoA  (endoplasmic reticulum membrane)
   Genes: RHTO_03657
   Note: Included by getModelFromHomology

12. trans-2-enoyl-CoA reductase (n-C16:0CoA) (r_2176), EC 1.3.1.93
   H+ + NADPH + trans-hexadec-2-enoyl-CoA -> palmitoyl-CoA + NADP(+)  (endoplasmic reticulum membrane)
   Genes: RHTO_05958
   Note: Included by getModelFromHomology

13. elongase II (3-oxooctadecanoyl-CoA) (r_2156), EC 2.3.1.199
   malonyl-CoA + H+ + palmitoyl-CoA -> CO2 + CoA + 3-oxooctadecanoyl-CoA  (endoplasmic reticulum membrane)
   Genes: RHTO_02657
   Note: Included by getModelFromHomology

14. B-ketoacyl-CoA reductase (3-hydroxyoctadecanoyl-CoA) (r_2163), EC 1.1.1.330
   H+ + 3-oxooctadecanoyl-CoA + NADPH -> NADP(+) + 3-hydroxyoctadecanoyl-CoA  (endoplasmic reticulum membrane)
   Genes: RHTO_05562
   Note: Included by getModelFromHomology

15. B-hydroxyacyl-CoA dehydratase (trans-octadec-2-enoyl-CoA) (r_2170), EC 4.2.1.134
   3-hydroxyoctadecanoyl-CoA -> H2O + trans-octadec-2-enoyl-CoA  (endoplasmic reticulum membrane)
   Genes: RHTO_03657
   Note: Included by getModelFromHomology

16. trans-2-enoyl-CoA reductase (n-C18:0CoA) (r_2177), EC 1.3.1.93
   H+ + NADPH + trans-octadec-2-enoyl-CoA -> stearoyl-CoA + NADP(+)  (endoplasmic reticulum membrane)
   Genes: RHTO_05958
   Note: Included by getModelFromHomology

17. elongase II or III (3-oxoicosanoyl-CoA) (r_2157), EC 2.3.1.199
   malonyl-CoA + H+ + stearoyl-CoA -> CO2 + CoA + 3-oxoicosanoyl-CoA  (endoplasmic reticulum membrane)
   Genes: RHTO_02657
   Note: Included by getModelFromHomology

18. B-ketoacyl-CoA reductase (3-hydroxyicosanoyl-CoA) (r_2164), EC 1.1.1.330
   H+ + 3-oxoicosanoyl-CoA + NADPH -> NADP(+) + 3-hydroxyicosanoyl-CoA  (endoplasmic reticulum membrane)
   Genes: RHTO_05562
   Note: Included by getModelFromHomology

19. B-hydroxyacyl-CoA dehydratase (trans-icos-2-enoyl-CoA) (r_2171), EC 4.2.1.134
   3-hydroxyicosanoyl-CoA -> H2O + trans-icos-2-enoyl-CoA  (endoplasmic reticulum membrane)
   Genes: RHTO_03657
   Note: Included by getModelFromHomology

20. trans-2-enoyl-CoA reductase (n-C20:0CoA) (r_2178), EC 1.3.1.93
   H+ + NADPH + trans-icos-2-enoyl-CoA -> icosanoyl-CoA + NADP(+)  (endoplasmic reticulum membrane)
   Genes: RHTO_05958
   Note: Included by getModelFromHomology

21. elongase II or III (3-oxodocosanoyl-CoA) (r_2158), EC 2.3.1.199
   malonyl-CoA + H+ + icosanoyl-CoA -> CO2 + CoA + 3-oxodocosanoyl-CoA  (endoplasmic reticulum membrane)
   Genes: RHTO_02657
   Note: Included by getModelFromHomology

22. B-ketoacyl-CoA reductase (3-hydroxydocosanoyl-CoA) (r_2165), EC 1.1.1.330
   H+ + 3-oxodocosanoyl-CoA + NADPH -> NADP(+) + 3-hydroxydocosanoyl-CoA  (endoplasmic reticulum membrane)
   Genes: RHTO_05562
   Note: Included by getModelFromHomology

23. B-hydroxyacyl-CoA dehydratase (trans-docos-2-enoyl-CoA) (r_2172), EC 4.2.1.134
   3-hydroxydocosanoyl-CoA -> H2O + trans-docos-2-enoyl-CoA  (endoplasmic reticulum membrane)
   Genes: RHTO_03657
   Note: Included by getModelFromHomology

24. trans-2-enoyl-CoA reductase (n-C22:0CoA) (r_2179), EC 1.3.1.93
   H+ + NADPH + trans-docos-2-enoyl-CoA -> docosanoyl-CoA + NADP(+)  (endoplasmic reticulum membrane)
   Genes: RHTO_05958
   Note: Included by getModelFromHomology

25. elongase II or III (3-oxotetracosanoyl-CoA) (r_2159), EC 2.3.1.199
   malonyl-CoA + H+ + docosanoyl-CoA -> CO2 + CoA + 3-oxotetracosanoyl-CoA  (endoplasmic reticulum membrane)
   Genes: RHTO_02657
   Note: Included by getModelFromHomology

26. B-ketoacyl-CoA reductase (3-hydroxytetracosanoyl-CoA) (r_2166), EC 1.1.1.330
   H+ + 3-oxotetracosanoyl-CoA + NADPH -> NADP(+) + 3-hydroxytetracosanoyl-CoA  (endoplasmic reticulum membrane)
   Genes: RHTO_05562
   Note: Included by getModelFromHomology

27. B-hydroxyacyl-CoA dehydratase (trans-tetracos-2-enoyl-CoA) (r_2173), EC 4.2.1.134
   3-hydroxytetracosanoyl-CoA -> H2O + trans-tetracos-2-enoyl-CoA  (endoplasmic reticulum membrane)
   Genes: RHTO_03657
   Note: Included by getModelFromHomology

28. trans-2-enoyl-CoA reductase (n-C24:0CoA) (r_2180), EC 1.3.1.93
   H+ + NADPH + trans-tetracos-2-enoyl-CoA -> tetracosanoyl-CoA + NADP(+)  (endoplasmic reticulum membrane)
   Genes: RHTO_05958
   Note: Included by getModelFromHomology

29. elongase III (3-oxohexacosanoyl-CoA) (r_2160), EC 2.3.1.199
   malonyl-CoA + H+ + tetracosanoyl-CoA -> CO2 + CoA + 3-oxohexacosanoyl-CoA  (endoplasmic reticulum membrane)
   Genes: RHTO_02657
   Note: Included by getModelFromHomology

30. B-ketoacyl-CoA reductase ((S)-3-hydroxyhexacosanoyl-CoA) (r_2167), EC 1.1.1.330
   H+ + 3-oxohexacosanoyl-CoA + NADPH -> NADP(+) + (S)-3-hydroxyhexacosanoyl-CoA  (endoplasmic reticulum membrane)
   Genes: RHTO_05562
   Note: Included by getModelFromHomology

31. B-hydroxyacyl-CoA dehydratase (trans-hexacos-2-enoyl-CoA) (r_2174), EC 4.2.1.134
   (S)-3-hydroxyhexacosanoyl-CoA -> H2O + trans-hexacos-2-enoyl-CoA  (endoplasmic reticulum membrane)
   Genes: RHTO_03657
   Note: Included by getModelFromHomology

32. trans-2-enoyl-CoA reductase (n-C26:0CoA) (r_2181), EC 1.3.1.93
   H+ + NADPH + trans-hexacos-2-enoyl-CoA -> NADP(+) + hexacosanoyl-CoA  (endoplasmic reticulum membrane)
   Genes: RHTO_05958
   Note: Included by getModelFromHomology

33. peroxisomal acyl-CoA thioesterase (4:0) (r_2232), EC 3.1.2.2
   H2O + butanoyl-CoA -> CoA + H+ + butyrate  (peroxisome)
   Genes: RHTO_01116
   Note: Identified from homology, manual curation

34. peroxisomal acyl-CoA thioesterase (6:0) (r_2233), EC 3.1.2.2
   H2O + hexanoyl-CoA -> CoA + H+ + hexanoate  (peroxisome)
   Genes: RHTO_01116
   Note: Identified from homology, manual curation

35. 2-enoyl-CoA hydratase (3-hydroxydecanoyl-CoA) (r_2248), EC 1.1.1.n12, 4.2.1.119
   H2O + trans-dec-2-enoyl-CoA -> (R)-3-hydroxydecanoyl-CoA  (peroxisome)
   Genes: RHTO_06581
   Note: Included by getModelFromHomology

36. 3-hydroxyacyl-CoA dehydrogenase (3-oxodecanoyl-CoA) (r_2266), EC 1.1.1.n12, 4.2.1.119
   (R)-3-hydroxydecanoyl-CoA + NAD -> 3-oxodecanoyl-CoA + H+ + NADH  (peroxisome)
   Genes: RHTO_06581
   Note: Included by getModelFromHomology

37. 2-enoyl-CoA hydratase (3-hydroxydodecanoyl-CoA) (r_2249), EC 1.1.1.n12, 4.2.1.119
   H2O + trans-dodec-2-enoyl-CoA -> (R)-3-hydroxylauroyl-CoA  (peroxisome)
   Genes: RHTO_06581
   Note: Included by getModelFromHomology

38. 3-hydroxyacyl-CoA dehydrogenase (3-oxododecanoyl-CoA) (r_2267), EC 1.1.1.n12, 4.2.1.119
   (R)-3-hydroxylauroyl-CoA + NAD -> 3-oxolauroyl-CoA + H+ + NADH  (peroxisome)
   Genes: RHTO_06581
   Note: Included by getModelFromHomology

39. 2-enoyl-CoA hydratase (3-hydroxytetradecanoyl-CoA) (r_2250), EC 1.1.1.n12, 4.2.1.119
   H2O + trans-tetradec-2-enoyl-CoA -> (S)-3-hydroxytetradecanoyl-CoA  (peroxisome)
   Genes: RHTO_06581
   Note: Included by getModelFromHomology

40. 3-hydroxyacyl-CoA dehydrogenase (3-oxotetradecanoyl-CoA) (r_0057), EC 1.1.1.n12, 4.2.1.119
   (S)-3-hydroxytetradecanoyl-CoA + NAD -> 3-oxotetradecanoyl-CoA + H+ + NADH  (peroxisome)
   Genes: RHTO_06581
   Note: Included by getModelFromHomology

41. 3-hydroxyacyl-CoA dehydrogenase (3-oxohexadecanoyl-CoA) (r_2268), EC 1.1.1.n12, 4.2.1.119
   (S)-3-hydroxypalmitoyl-CoA + NAD -> 3-oxopalmitoyl-CoA + H+ + NADH  (peroxisome)
   Genes: RHTO_06581
   Note: Included by getModelFromHomology

42. oleoyl-CoA desaturase (n-C18:1CoA - n-C18:2CoA), ER membrane (y300009), EC 1.14.19.1
   H+ + oxygen + NADH + oleoyl-CoA -> linoleoyl-CoA + 2 H2O + NAD  (endoplasmic reticulum membrane)
   Genes: RHTO_03911
   Note: Included by getModelFromHomology

Genes: RHTO_06581, RHTO_01116, RHTO_00685, RHTO_02657, RHTO_05562, RHTO_03657, RHTO_05958, RHTO_03911